AOryzifermentans (Anna-cell/mimeco): traumatin and (Z)-3-hexen-1-yl acetate biosynthesis
Organism: an organism or community that the file does not name
4 reactions and 2 genes.

reaction | equation | compartment | EC | gene rule | PMID
Ethanol:NADP+ oxidoreductase | NADP + Ethanol <=> H+ + NADPH + Acetaldehyde | cytosol | 1.1.1.2 | WP_089179168.1 | -
Glycerol:NADP+ oxidoreductase | NADP + Glycerol <=> H+ + NADPH + D-Glyceraldehyde | cytosol | 1.1.1.2 | WP_089178726.1 or WP_089179168.1 | -
indole-3-ethanol:NADP+ oxidoreductase | NADP + Tryptophol <=> H+ + NADPH + Indoleacetaldehyde | cytosol | 1.1.1.2 | WP_089179168.1 | -
6-Hydroxyhexanoate:NADP+ oxidoreductase | NADP + 6-Hydroxyhexanoate <=> H+ + NADPH + 6-Oxohexanoate | cytosol | 1.1.1.2 | WP_089179168.1 | -